Fatty acid metabolism - Gilliamella apis
KEGG pathway gaq01212
Organism: Gilliamella apis (Prokaryotes > Bacteria > other Gammaproteobacteria > Gilliamella)
The steps and any description are KEGG's general ones. This genome's genes are matched to them by orthology.
Class: Pathway map

Fatty acid biosynthesis, elongation (module M00083, complete in this genome):
(1) Acetyl-[acyl-carrier protein] + Malonyl-[acyl-carrier protein] => Acetoacetyl-[acp]. Acetyl-[acyl-carrier protein] + Malonyl-[acyl-carrier protein] <=> Acetoacetyl-[acp] + CO2 + Acyl-carrier protein (R04355, EC 2.3.1.179, 2.3.1.41). Catalysed by 3-oxoacyl-[acyl-carrier-protein] synthase I: fabB (RAM11_06130), RAM11_09980; 3-oxoacyl-[acyl-carrier-protein] synthase II: fabF (RAM11_02735), RAM11_09995.
(2) Acetoacetyl-[acp] => (3R)-3-Hydroxybutanoyl-[acyl-carrier protein]. (3R)-3-Hydroxybutanoyl-[acyl-carrier protein] + NADP+ <=> Acetoacetyl-[acp] + NADPH + H+ (R04533, EC 1.1.1.100). Catalysed by 3-oxoacyl-[acyl-carrier protein] reductase: fabG (RAM11_02725), RAM11_09990.
(3) (3R)-3-Hydroxybutanoyl-[acyl-carrier protein] => But-2-enoyl-[acyl-carrier protein]. (3R)-3-Hydroxybutanoyl-[acyl-carrier protein] <=> But-2-enoyl-[acyl-carrier protein] + H2O (R04428, EC 4.2.1.59). Catalysed by 3-hydroxyacyl-[acyl-carrier protein] dehydratase / trans-2-decenoyl-[acyl-carrier protein] isomerase: fabA (RAM11_08850); 3-hydroxyacyl-[acyl-carrier-protein] dehydratase: fabZ (RAM11_01800).
(4) But-2-enoyl-[acyl-carrier protein] => Butyryl-[acp]. Butyryl-[acp] + NAD+ <=> But-2-enoyl-[acyl-carrier protein] + NADH + H+ (R04429, EC 1.3.1.9). Catalysed by enoyl-[acyl-carrier protein] reductase I: fabI (RAM11_00325). Alternatively: Butyryl-[acp] + NADP+ <=> But-2-enoyl-[acyl-carrier protein] + NADPH + H+ (R04430, EC 1.3.1.10). Catalysed by enoyl-[acyl-carrier protein] reductase I: fabI.
(5) Butyryl-[acp] + Malonyl-[acyl-carrier protein] => 3-Oxohexanoyl-[acp]. Butyryl-[acp] + Malonyl-[acyl-carrier protein] <=> 3-Oxohexanoyl-[acp] + CO2 + Acyl-carrier protein (R04952, EC 2.3.1.179, 2.3.1.41). Catalysed by 3-oxoacyl-[acyl-carrier-protein] synthase I: fabB, RAM11_09980; 3-oxoacyl-[acyl-carrier-protein] synthase II: fabF, RAM11_09995.
(6) 3-Oxohexanoyl-[acp] => (3R)-3-Hydroxyhexanoyl-[acyl-carrier protein]. (3R)-3-Hydroxyhexanoyl-[acyl-carrier protein] + NADP+ <=> 3-Oxohexanoyl-[acp] + NADPH + H+ (R04953, EC 1.1.1.100). Catalysed by 3-oxoacyl-[acyl-carrier protein] reductase: fabG, RAM11_09990.
(7) (3R)-3-Hydroxyhexanoyl-[acyl-carrier protein] => trans-Hex-2-enoyl-[acp]. (3R)-3-Hydroxyhexanoyl-[acyl-carrier protein] <=> trans-Hex-2-enoyl-[acp] + H2O (R04954, EC 4.2.1.59). Catalysed by 3-hydroxyacyl-[acyl-carrier protein] dehydratase / trans-2-decenoyl-[acyl-carrier protein] isomerase: fabA; 3-hydroxyacyl-[acyl-carrier-protein] dehydratase: fabZ.
(8) trans-Hex-2-enoyl-[acp] => Hexanoyl-[acp]. Hexanoyl-[acp] + NAD+ <=> trans-Hex-2-enoyl-[acp] + NADH + H+ (R04955, EC 1.3.1.9). Catalysed by enoyl-[acyl-carrier protein] reductase I: fabI. Alternatively: Hexanoyl-[acp] + NADP+ <=> trans-Hex-2-enoyl-[acp] + NADPH + H+ (R04956, EC 1.3.1.10). Catalysed by enoyl-[acyl-carrier protein] reductase I: fabI.
(9) Hexanoyl-[acp] + Malonyl-[acyl-carrier protein] => 3-Oxooctanoyl-[acp]. Hexanoyl-[acp] + Malonyl-[acyl-carrier protein] <=> 3-Oxooctanoyl-[acp] + CO2 + Acyl-carrier protein (R04957, EC 2.3.1.179, 2.3.1.41). Catalysed by 3-oxoacyl-[acyl-carrier-protein] synthase I: fabB, RAM11_09980; 3-oxoacyl-[acyl-carrier-protein] synthase II: fabF, RAM11_09995.
(10) 3-Oxooctanoyl-[acp] => (3R)-3-Hydroxyoctanoyl-[acyl-carrier protein]. (3R)-3-Hydroxyoctanoyl-[acyl-carrier protein] + NADP+ <=> 3-Oxooctanoyl-[acp] + NADPH + H+ (R04536, EC 1.1.1.100). Catalysed by 3-oxoacyl-[acyl-carrier protein] reductase: fabG, RAM11_09990.
(11) (3R)-3-Hydroxyoctanoyl-[acyl-carrier protein] => trans-Oct-2-enoyl-[acp]. (3R)-3-Hydroxyoctanoyl-[acyl-carrier protein] <=> trans-Oct-2-enoyl-[acp] + H2O (R04537, EC 4.2.1.59). Catalysed by 3-hydroxyacyl-[acyl-carrier protein] dehydratase / trans-2-decenoyl-[acyl-carrier protein] isomerase: fabA; 3-hydroxyacyl-[acyl-carrier-protein] dehydratase: fabZ.
(12) trans-Oct-2-enoyl-[acp] => Octanoyl-[acp]. Octanoyl-[acp] + NAD+ <=> trans-Oct-2-enoyl-[acp] + NADH + H+ (R04958, EC 1.3.1.9). Catalysed by enoyl-[acyl-carrier protein] reductase I: fabI. Alternatively: Octanoyl-[acp] + NADP+ <=> trans-Oct-2-enoyl-[acp] + NADPH + H+ (R04959, EC 1.3.1.10). Catalysed by enoyl-[acyl-carrier protein] reductase I: fabI.
(13) Octanoyl-[acp] + Malonyl-[acyl-carrier protein] => 3-Oxodecanoyl-[acp]. Octanoyl-[acp] + Malonyl-[acyl-carrier protein] <=> 3-Oxodecanoyl-[acp] + CO2 + Acyl-carrier protein (R04960, EC 2.3.1.179, 2.3.1.41). Catalysed by 3-oxoacyl-[acyl-carrier-protein] synthase I: fabB, RAM11_09980; 3-oxoacyl-[acyl-carrier-protein] synthase II: fabF, RAM11_09995.
(14) 3-Oxodecanoyl-[acp] => (3R)-3-Hydroxydecanoyl-[acyl-carrier protein]. (3R)-3-Hydroxydecanoyl-[acyl-carrier protein] + NADP+ <=> 3-Oxodecanoyl-[acp] + NADPH (R04534, EC 1.1.1.100). Catalysed by 3-oxoacyl-[acyl-carrier protein] reductase: fabG, RAM11_09990.
(15) (3R)-3-Hydroxydecanoyl-[acyl-carrier protein] => trans-Dec-2-enoyl-[acp]. (3R)-3-Hydroxydecanoyl-[acyl-carrier protein] <=> trans-Dec-2-enoyl-[acp] + H2O (R04535, EC 4.2.1.59). Catalysed by 3-hydroxyacyl-[acyl-carrier protein] dehydratase / trans-2-decenoyl-[acyl-carrier protein] isomerase: fabA; 3-hydroxyacyl-[acyl-carrier-protein] dehydratase: fabZ.
(16) trans-Dec-2-enoyl-[acp] => Decanoyl-[acp]. Decanoyl-[acp] + NAD+ <=> trans-Dec-2-enoyl-[acp] + NADH + H+ (R04961, EC 1.3.1.9). Catalysed by enoyl-[acyl-carrier protein] reductase I: fabI. Alternatively: Decanoyl-[acp] + NADP+ <=> trans-Dec-2-enoyl-[acp] + NADPH + H+ (R04962, EC 1.3.1.10). Catalysed by enoyl-[acyl-carrier protein] reductase I: fabI.
(17) Decanoyl-[acp] + Malonyl-[acyl-carrier protein] => 3-Oxododecanoyl-[acp]. Decanoyl-[acp] + Malonyl-[acyl-carrier protein] <=> 3-Oxododecanoyl-[acp] + CO2 + Acyl-carrier protein (R04963, EC 2.3.1.179, 2.3.1.41). Catalysed by 3-oxoacyl-[acyl-carrier-protein] synthase I: fabB, RAM11_09980; 3-oxoacyl-[acyl-carrier-protein] synthase II: fabF, RAM11_09995.
(18) 3-Oxododecanoyl-[acp] => (3R)-3-Hydroxydodecanoyl-[acyl-carrier protein]. (3R)-3-Hydroxydodecanoyl-[acyl-carrier protein] + NADP+ <=> 3-Oxododecanoyl-[acp] + NADPH + H+ (R04964, EC 1.1.1.100). Catalysed by 3-oxoacyl-[acyl-carrier protein] reductase: fabG, RAM11_09990.
(19) (3R)-3-Hydroxydodecanoyl-[acyl-carrier protein] => trans-Dodec-2-enoyl-[acp]. (3R)-3-Hydroxydodecanoyl-[acyl-carrier protein] <=> trans-Dodec-2-enoyl-[acp] + H2O (R04965, EC 4.2.1.59). Catalysed by 3-hydroxyacyl-[acyl-carrier protein] dehydratase / trans-2-decenoyl-[acyl-carrier protein] isomerase: fabA; 3-hydroxyacyl-[acyl-carrier-protein] dehydratase: fabZ.
(20) trans-Dodec-2-enoyl-[acp] => Dodecanoyl-[acyl-carrier protein]. Dodecanoyl-[acyl-carrier protein] + NAD+ <=> trans-Dodec-2-enoyl-[acp] + NADH + H+ (R04724, EC 1.3.1.9). Catalysed by enoyl-[acyl-carrier protein] reductase I: fabI. Alternatively: Dodecanoyl-[acyl-carrier protein] + NADP+ <=> trans-Dodec-2-enoyl-[acp] + NADPH + H+ (R04725, EC 1.3.1.10). Catalysed by enoyl-[acyl-carrier protein] reductase I: fabI.
(21) Dodecanoyl-[acyl-carrier protein] + Malonyl-[acyl-carrier protein] => 3-Oxotetradecanoyl-[acp]. Dodecanoyl-[acyl-carrier protein] + Malonyl-[acyl-carrier protein] <=> 3-Oxotetradecanoyl-[acp] + CO2 + Acyl-carrier protein (R04726, EC 2.3.1.179, 2.3.1.41). Catalysed by 3-oxoacyl-[acyl-carrier-protein] synthase I: fabB, RAM11_09980; 3-oxoacyl-[acyl-carrier-protein] synthase II: fabF, RAM11_09995.
(22) 3-Oxotetradecanoyl-[acp] => (3R)-3-Hydroxytetradecanoyl-[acyl-carrier protein]. (3R)-3-Hydroxytetradecanoyl-[acyl-carrier protein] + NADP+ <=> 3-Oxotetradecanoyl-[acp] + NADPH + H+ (R04566, EC 1.1.1.100). Catalysed by 3-oxoacyl-[acyl-carrier protein] reductase: fabG, RAM11_09990.
(23) (3R)-3-Hydroxytetradecanoyl-[acyl-carrier protein] => trans-Tetradec-2-enoyl-[acp]. (3R)-3-Hydroxytetradecanoyl-[acyl-carrier protein] <=> trans-Tetradec-2-enoyl-[acp] + H2O (R04568, EC 4.2.1.59). Catalysed by 3-hydroxyacyl-[acyl-carrier protein] dehydratase / trans-2-decenoyl-[acyl-carrier protein] isomerase: fabA; 3-hydroxyacyl-[acyl-carrier-protein] dehydratase: fabZ.
(24) trans-Tetradec-2-enoyl-[acp] => Tetradecanoyl-[acp]. Tetradecanoyl-[acp] + NAD+ <=> trans-Tetradec-2-enoyl-[acp] + NADH + H+ (R04966, EC 1.3.1.9). Catalysed by enoyl-[acyl-carrier protein] reductase I: fabI. Alternatively: Tetradecanoyl-[acp] + NADP+ <=> trans-Tetradec-2-enoyl-[acp] + NADPH + H+ (R04967, EC 1.3.1.10). Catalysed by enoyl-[acyl-carrier protein] reductase I: fabI.
(25) Tetradecanoyl-[acp] + Malonyl-[acyl-carrier protein] => 3-Oxohexadecanoyl-[acp]. Tetradecanoyl-[acp] + Malonyl-[acyl-carrier protein] <=> 3-Oxohexadecanoyl-[acp] + CO2 + Acyl-carrier protein (R04968, EC 2.3.1.179, 2.3.1.41). Catalysed by 3-oxoacyl-[acyl-carrier-protein] synthase I: fabB, RAM11_09980; 3-oxoacyl-[acyl-carrier-protein] synthase II: fabF, RAM11_09995.
(26) 3-Oxohexadecanoyl-[acp] => (3R)-3-Hydroxypalmitoyl-[acyl-carrier protein]. (3R)-3-Hydroxypalmitoyl-[acyl-carrier protein] + NADP+ <=> 3-Oxohexadecanoyl-[acp] + NADPH + H+ (R04543, EC 1.1.1.100). Catalysed by 3-oxoacyl-[acyl-carrier protein] reductase: fabG, RAM11_09990.
(27) (3R)-3-Hydroxypalmitoyl-[acyl-carrier protein] => trans-Hexadec-2-enoyl-[acp]. (3R)-3-Hydroxypalmitoyl-[acyl-carrier protein] <=> trans-Hexadec-2-enoyl-[acp] + H2O (R04544, EC 4.2.1.59). Catalysed by 3-hydroxyacyl-[acyl-carrier protein] dehydratase / trans-2-decenoyl-[acyl-carrier protein] isomerase: fabA; 3-hydroxyacyl-[acyl-carrier-protein] dehydratase: fabZ.
(28) trans-Hexadec-2-enoyl-[acp] => Hexadecanoyl-[acp]. Hexadecanoyl-[acp] + NAD+ <=> trans-Hexadec-2-enoyl-[acp] + NADH + H+ (R04969, EC 1.3.1.9). Catalysed by enoyl-[acyl-carrier protein] reductase I: fabI. Alternatively: Hexadecanoyl-[acp] + NADP+ <=> trans-Hexadec-2-enoyl-[acp] + NADPH + H+ (R04970, EC 1.3.1.10). Catalysed by enoyl-[acyl-carrier protein] reductase I: fabI.

Fatty acid biosynthesis, initiation (module M00082, complete in this genome):
(1) Acetyl-CoA => Malonyl-CoA. ATP + Acetyl-CoA + HCO3- <=> ADP + Orthophosphate + Malonyl-CoA (R00742, EC 6.4.1.2). Catalysed by acetyl-CoA carboxylase, biotin carboxylase subunit: accC (RAM11_10285); acetyl-CoA carboxylase carboxyl transferase subunit alpha: accA (RAM11_02750); acetyl-CoA carboxylase carboxyl transferase subunit beta: accD (RAM11_11360); acetyl-CoA carboxylase biotin carboxyl carrier protein: accB (RAM11_10280); acetyl-CoA/propionyl-CoA/long-chain acyl-CoA carboxylase, biotin carboxylase, biotin carboxyl carrier protein: RAM11_09465.
(2) Malonyl-CoA => Malonyl-[acyl-carrier protein]. Malonyl-CoA + Acyl-carrier protein <=> CoA + Malonyl-[acyl-carrier protein] (R01626, EC 2.3.1.39). Catalysed by [acyl-carrier-protein] S-malonyltransferase: fabD (RAM11_02720).
(3) From the substrate of step 1: Acetyl-CoA => Acetyl-[acyl-carrier protein]. Reaction R01624. No gene is listed for this step.
(4) Acetyl-[acyl-carrier protein] + Malonyl-[acyl-carrier protein] => Acetoacetyl-[acp]. Reaction R04355 (fabB, RAM11_09980, fabF, RAM11_09995), as in step 1 of module M00083.
* Alternative to steps 3-4: Acetyl-CoA + Malonyl-[acyl-carrier protein] => Acetoacetyl-[acp]. Acetyl-CoA + Malonyl-[acyl-carrier protein] <=> Acetoacetyl-[acp] + CoA + CO2 (R10707, EC 2.3.1.180). Catalysed by 3-oxoacyl-[acyl-carrier-protein] synthase III: RAM11_02715, RAM11_09315, RAM11_09320.

Further reactions:
* Hexadecanoyl-[acp] => 3-Oxostearoyl-[acp]. Hexadecanoyl-[acp] + Malonyl-[acyl-carrier protein] <=> 3-Oxostearoyl-[acp] + Acyl-carrier protein + CO2 (R07762, EC 2.3.1.179, 2.3.1.41). Catalysed by 3-oxoacyl-[acyl-carrier-protein] synthase I: fabB, RAM11_09980; 3-oxoacyl-[acyl-carrier-protein] synthase II: fabF, RAM11_09995.
* 3-Oxostearoyl-[acp] => (3R)-3-Hydroxyoctadecanoyl-[acyl-carrier protein]. 3-Oxostearoyl-[acp] + NADPH + H+ <=> (3R)-3-Hydroxyoctadecanoyl-[acyl-carrier protein] + NADP+ (R07763, EC 1.1.1.100). Catalysed by 3-oxoacyl-[acyl-carrier protein] reductase: fabG, RAM11_09990.
* (3R)-3-Hydroxyoctadecanoyl-[acyl-carrier protein] => (2E)-Octadecenoyl-[acp]. (3R)-3-Hydroxyoctadecanoyl-[acyl-carrier protein] <=> (2E)-Octadecenoyl-[acp] + H2O (R07764, EC 2.3.1.-, 4.2.1.-). Catalysed by 3-hydroxyacyl-[acyl-carrier-protein] dehydratase: fabZ.
* (2E)-Octadecenoyl-[acp] => Octadecanoyl-[acyl-carrier protein]. (2E)-Octadecenoyl-[acp] + NADH + H+ <=> Octadecanoyl-[acyl-carrier protein] + NAD+ (R07765, EC 1.3.1.9). Catalysed by enoyl-[acyl-carrier protein] reductase I: fabI.

Modules complete in this genome:
* Fatty acid biosynthesis, initiation (M00082)
* Fatty acid biosynthesis, elongation (M00083)
